Sulfur metabolism in Linum usitatissimum
Subsystem of Linum_usitatissimum_SEED_model (dengxiao01/model_contorl), a genome-scale metabolic model of Linum usitatissimum. It holds 4 reactions and 5 genes.
The model file names no subsystems; reactions are grouped by the subsystem or pathway that their identifiers have in BiGG, VMH, KEGG or MetaCyc, so a group may be only a fragment of its pathway.

reaction | equation | compartment | EC | gene rule | PMID
rxn00383_x0: Sulfite:oxygen oxidoreductase | H2O + O2 + Sulfite -> H2O2 + Sulfate + H+ | peroxisome_0 | 1.8.3.1 | Lus10032048 or Lus10041560 or Lus10035213 | -
rxn03983_c0: AMP sulfite glutathione disulfide oxidoreductase adenosine 5 phosphosulfate forming | 2 GSH + APS -> AMP + H+ + Sulfite + Oxidized glutathione | cytosol_0 | 1.8.4.9 | Lus10015560 or Lus10020040 | -
rxn00383_c0: Sulfite:oxygen oxidoreductase | H2O + O2 + Sulfite -> H2O2 + Sulfate + H+ | cytosol_0 | 1.8.3.1 | Lus10032048 or Lus10041560 or Lus10035213 | -
rxn03983_d0: AMP sulfite glutathione disulfide oxidoreductase adenosine 5 phosphosulfate forming d0 | 2 GSH + APS -> AMP + H+ + Sulfite + Oxidized glutathione | stroma_0 | 1.8.4.9 | Lus10015560 or Lus10020040 | -